One subsystem of Lactobacillus paracasei strain 525_LPAR (Tjmoutinho/Lactobacillus), a genome-scale metabolic model of Lacticaseibacillus paracasei: 14 reactions and 15 genes.
The model file names no subsystems; reactions are grouped by the subsystem or pathway that their identifiers have in BiGG, VMH, KEGG or MetaCyc, so a group may be only a fragment of its pathway.

reaction | equation | compartment | EC | gene rule | PMID
CDP-3,6-dideoxy-D-glucose 2-epimerase | CDPparatose <-> CDPtyvelose | cytosol | 5.1.3.10 | 1597_._26_._peg_._143 | -
N-Acetyl-D-glucosamine 1-phosphate 1,6-phosphomutase | N-Acetyl-D-glucosamine 6-phosphate <-> N-Acetyl-D-glucosamine1-phosphate | cytosol | 5.4.2.3 | 1597_._26_._peg_._2324 | -
UTP:N-acetyl-alpha-D-glucosamine-1-phosphate uridylyltransferase | UTP + N-Acetyl-D-glucosamine1-phosphate <-> PPi + UDP-N-acetylglucosamine | cytosol | 2.7.7.23 | (1597_._26_._peg_._2082 and 1597_._26_._peg_._2082) or 1597_._26_._peg_._217 | -
UDP-N-acetyl-D-glucosamine 2-epimerase | H2O + UDP-N-acetylglucosamine -> UDP + N-Acetyl-D-mannosamine | cytosol | 3.2.1.183, 5.1.3.14 | 1597_._26_._peg_._143 | -
ATP:N-acyl-D-mannosamine 6-phosphotransferase | ATP + N-Acetyl-D-mannosamine <-> ADP + H+ + N-Acetylmannosamine 6-phosphate | cytosol | 2.7.1.60 | 1597_._26_._peg_._1373 | -
UDP-N-acetyl-D-glucosamine 4-epimerase | UDP-N-acetylglucosamine <-> UDP-N-acetyl-D-galactosamine | cytosol | 5.1.3.2, 5.1.3.7 | 1597_._26_._peg_._148 or 1597_._26_._peg_._1971 | -
UDP-N-acetyl-D-glucosamine 2-epimerase | UDP-N-acetylglucosamine <-> UDP-N-acetyl-D-mannosamine | cytosol | 5.1.3.14 | 1597_._26_._peg_._143 | -
Phosphoenolpyruvate:UDP-N-acetyl-D-glucosamine 1-carboxyvinyl-transferase | UDP-N-acetylglucosamine + Phosphoenolpyruvate <-> Phosphate + UDP-N-acetylglucosamine enolpyruvate | cytosol | 2.5.1.7 | 1597_._26_._peg_._2069 | -
UDP-N-acetylmuramate:NADP+ oxidoreductase | NADP + UDP-MurNAc <-> NADPH + H+ + UDP-N-acetylglucosamine enolpyruvate | cytosol | 1.1.1.158, 1.3.1.98 | 1597_._26_._peg_._3076 | -
N-Acetyl-D-glucosamine-6-phosphate amidohydrolase | H2O + N-Acetyl-D-glucosamine 6-phosphate <-> Acetate + D-Glucosamine phosphate | cytosol | 3.5.1.25 | 1597_._26_._peg_._1101 or 1597_._26_._peg_._2342 | -
D-glucosamine-6-phosphate aminohydrolase (ketol isomerizing) | H2O + D-Glucosamine phosphate -> NH3 + D-fructose-6-phosphate | cytosol | 3.5.99.6 | 1597_._26_._peg_._1436 | -
D-Glucosamine 1-phosphate 1,6-phosphomutase | D-Glucosamine1-phosphate <-> D-Glucosamine phosphate | cytosol | 5.4.2.10 | 1597_._26_._peg_._3019 or 1597_._26_._peg_._3092 | -
Acetyl-CoA:D-glucosamine-1-phosphate N-acetyltransferase | Acetyl-CoA + D-Glucosamine1-phosphate -> CoA + H+ + N-Acetyl-D-glucosamine1-phosphate | cytosol | 2.3.1.157 | 1597_._26_._peg_._2082 and 1597_._26_._peg_._2082 | -
ATP:D-galacturonate 1-phosphotransferase | ATP + D-Galacturonate <-> ADP + H+ + D-Galacturonate 1-phosphate | cytosol | 2.7.1.44 | 1597_._26_._peg_._2821 | -

Genes: 1597_._26_._peg_._143, 1597_._26_._peg_._148, 1597_._26_._peg_._1971, 1597_._26_._peg_._2324, 1597_._26_._peg_._1101, 1597_._26_._peg_._2342, 1597_._26_._peg_._1373, 1597_._26_._peg_._1436, 1597_._26_._peg_._3076, 1597_._26_._peg_._2069, 1597_._26_._peg_._2082, 1597_._26_._peg_._2821, 1597_._26_._peg_._3019, 1597_._26_._peg_._3092, 1597_._26_._peg_._217

Subsystem: Amino sugar and nucleotide sugar metabolism